Pathway: Biosynthesis of amino acids - Allocoprobacillus halotolerans
KEGG pathway ahq01230
Organism: Allocoprobacillus halotolerans (Prokaryotes > Bacteria > other Bacillota > Allocoprobacillus)
Genes are placed on KEGG's reference pathway by orthology. The organism may not use every step.
Class: Pathway map

[Valine/isoleucine biosynthesis, pyruvate => valine / 2-oxobutanoate => isoleucine (module M00019, complete in this genome)]
1. Pyruvate => (S)-2-Acetolactate. (S)-2-Acetolactate + CO2 <=> 2 Pyruvate (R00226, EC 2.2.1.6). Catalysed by acetolactate synthase I/II/III large subunit: ilvB (NMU03_08990), NMU03_10555; acetolactate synthase I/III small subunit: ilvN (NMU03_08960).
2. (S)-2-Acetolactate <=> 3-Hydroxy-3-methyl-2-oxobutanoic acid (R05071, EC 1.1.1.86). Catalysed by ketol-acid reductoisomerase: ilvC (NMU03_08965).
3. 3-Hydroxy-3-methyl-2-oxobutanoic acid => (R)-2,3-Dihydroxy-3-methylbutanoate. (R)-2,3-Dihydroxy-3-methylbutanoate + NADP+ <=> 3-Hydroxy-3-methyl-2-oxobutanoic acid + NADPH + H+ (R04440, EC 1.1.1.86). Catalysed by ketol-acid reductoisomerase: ilvC.
Alternative to steps 2-3: (S)-2-Acetolactate => (R)-2,3-Dihydroxy-3-methylbutanoate. (R)-2,3-Dihydroxy-3-methylbutanoate + NADP+ <=> (S)-2-Acetolactate + NADPH + H+ (R04439, EC 1.1.1.86). Catalysed by ketol-acid reductoisomerase: ilvC.
4. (R)-2,3-Dihydroxy-3-methylbutanoate => 3-Methyl-2-oxobutanoic acid. (R)-2,3-Dihydroxy-3-methylbutanoate <=> 3-Methyl-2-oxobutanoic acid + H2O (R04441, EC 4.2.1.9). Catalysed by dihydroxy-acid dehydratase: NMU03_04395, ilvD (NMU03_08985).
5. 3-Methyl-2-oxobutanoic acid <=> L-Valine. L-Valine + 2-Oxoglutarate <=> 3-Methyl-2-oxobutanoic acid + L-Glutamate (R01214, EC 2.6.1.42). Catalysed by branched-chain amino acid aminotransferase: NMU03_13285.
6. New starting compound: 2-Oxobutanoate => (S)-2-Aceto-2-hydroxybutanoate. Pyruvate + 2-Oxobutanoate <=> (S)-2-Aceto-2-hydroxybutanoate + CO2 (R08648, EC 2.2.1.6). Catalysed by acetolactate synthase I/II/III large subunit: ilvB, NMU03_10555; acetolactate synthase I/III small subunit: ilvN.
7. (S)-2-Aceto-2-hydroxybutanoate <=> (R)-3-Hydroxy-3-methyl-2-oxopentanoate (R05069, EC 1.1.1.86). Catalysed by ketol-acid reductoisomerase: ilvC.
8. (R)-3-Hydroxy-3-methyl-2-oxopentanoate => (R)-2,3-Dihydroxy-3-methylpentanoate. (R)-2,3-Dihydroxy-3-methylpentanoate + NADP+ <=> (R)-3-Hydroxy-3-methyl-2-oxopentanoate + NADPH + H+ (R05068, EC 1.1.1.86). Catalysed by ketol-acid reductoisomerase: ilvC.
9. (R)-2,3-Dihydroxy-3-methylpentanoate => (S)-3-Methyl-2-oxopentanoic acid. (R)-2,3-Dihydroxy-3-methylpentanoate <=> (S)-3-Methyl-2-oxopentanoic acid + H2O (R05070, EC 4.2.1.9). Catalysed by dihydroxy-acid dehydratase: NMU03_04395, ilvD.
10. (S)-3-Methyl-2-oxopentanoic acid <=> L-Isoleucine. L-Isoleucine + 2-Oxoglutarate <=> (S)-3-Methyl-2-oxopentanoic acid + L-Glutamate (R02199, EC 2.6.1.42). Catalysed by branched-chain amino acid aminotransferase: NMU03_13285.

[Threonine biosynthesis, aspartate => homoserine => threonine (module M00018, complete in this genome)]
1. L-Aspartate => 4-Phospho-L-aspartate. ATP + L-Aspartate <=> ADP + 4-Phospho-L-aspartate (R00480, EC 2.7.2.4). Catalysed by aspartate kinase: NMU03_03665.
2. 4-Phospho-L-aspartate => L-Aspartate 4-semialdehyde. L-Aspartate 4-semialdehyde + Orthophosphate + NADP+ <=> 4-Phospho-L-aspartate + NADPH + H+ (R02291, EC 1.2.1.11). Catalysed by aspartate-semialdehyde dehydrogenase: NMU03_03670.
3. L-Aspartate 4-semialdehyde => L-Homoserine. L-Homoserine + NAD+ <=> L-Aspartate 4-semialdehyde + NADH + H+ (R01773, EC 1.1.1.3). Catalysed by homoserine dehydrogenase: NMU03_03660. Alternatively: L-Homoserine + NADP+ <=> L-Aspartate 4-semialdehyde + NADPH + H+ (R01775, EC 1.1.1.3). Catalysed by homoserine dehydrogenase: NMU03_03660.
4. L-Homoserine => O-Phospho-L-homoserine. ATP + L-Homoserine <=> ADP + O-Phospho-L-homoserine (R01771, EC 2.7.1.39). Catalysed by homoserine kinase: thrB (NMU03_04595).
5. O-Phospho-L-homoserine => L-Threonine. O-Phospho-L-homoserine + H2O <=> L-Threonine + Orthophosphate (R01466, EC 4.2.3.1). Catalysed by threonine synthase: thrC (NMU03_04600).

[Ornithine biosynthesis, glutamate => ornithine (module M00028, complete in this genome)]
1. L-Glutamate => N-Acetyl-L-glutamate. Acetyl-CoA + L-Glutamate <=> CoA + N-Acetyl-L-glutamate (R00259, EC 2.3.1.1). Catalysed by glutamate N-acetyltransferase / amino-acid N-acetyltransferase: argJ (NMU03_07720).
2. N-Acetyl-L-glutamate => N-Acetyl-L-glutamate 5-phosphate. ATP + N-Acetyl-L-glutamate <=> ADP + N-Acetyl-L-glutamate 5-phosphate (R02649, EC 2.7.2.8). Catalysed by acetylglutamate kinase: argB (NMU03_07725).
3. N-Acetyl-L-glutamate 5-phosphate => N-Acetyl-L-glutamate 5-semialdehyde. N-Acetyl-L-glutamate 5-semialdehyde + Orthophosphate + NADP+ <=> N-Acetyl-L-glutamate 5-phosphate + NADPH + H+ (R03443, EC 1.2.1.38). Catalysed by N-acetyl-gamma-glutamyl-phosphate reductase: argC (NMU03_07715).
4. N-Acetyl-L-glutamate 5-semialdehyde => N-Acetylornithine. N-Acetylornithine + 2-Oxoglutarate <=> N-Acetyl-L-glutamate 5-semialdehyde + L-Glutamate (R02283, EC 2.6.1.11). Catalysed by acetylornithine/N-succinyldiaminopimelate aminotransferase: NMU03_01735.
5. N-Acetylornithine => L-Ornithine. N-Acetylornithine + L-Glutamate <=> L-Ornithine + N-Acetyl-L-glutamate (R02282, EC 2.3.1.35). Catalysed by glutamate N-acetyltransferase / amino-acid N-acetyltransferase: argJ.

[Proline biosynthesis, glutamate => proline (module M00015, complete in this genome)]
1. L-Glutamate => L-Glutamyl 5-phosphate. ATP + L-Glutamate <=> ADP + L-Glutamyl 5-phosphate (R00239, EC 2.7.2.11). Catalysed by glutamate 5-kinase: proB (NMU03_11490).
2. L-Glutamyl 5-phosphate => L-Glutamate 5-semialdehyde. L-Glutamate 5-semialdehyde + Orthophosphate + NADP+ <=> L-Glutamyl 5-phosphate + NADPH + H+ (R03313, EC 1.2.1.41). Catalysed by glutamate-5-semialdehyde dehydrogenase: NMU03_11495.
3. L-Glutamate 5-semialdehyde => (S)-1-Pyrroline-5-carboxylate. L-Glutamate 5-semialdehyde <=> (S)-1-Pyrroline-5-carboxylate + H2O (R03314). Non-enzymatic.
4. (S)-1-Pyrroline-5-carboxylate => L-Proline. L-Proline + NADP+ <=> (S)-1-Pyrroline-5-carboxylate + NADPH + H+ (R01251, EC 1.5.1.2). Catalysed by pyrroline-5-carboxylate reductase: proC (NMU03_11895).

[Cysteine biosynthesis, serine => cysteine (module M00021, complete in this genome)]
1. L-Serine => O-Acetyl-L-serine. L-Serine + Acetyl-CoA <=> O-Acetyl-L-serine + CoA (R00586, EC 2.3.1.30). Catalysed by serine O-acetyltransferase: cysE (NMU03_02995).
2. O-Acetyl-L-serine + Hydrogen sulfide => L-Cysteine. O-Acetyl-L-serine + Hydrogen sulfide <=> L-Cysteine + Acetate (R00897, EC 2.5.1.47). Catalysed by cysteine synthase: cysK (NMU03_10980).

[Lysine biosynthesis, succinyl-DAP pathway, aspartate => lysine (module M00016, partly present)]
1. L-Aspartate => 4-Phospho-L-aspartate. Reaction R00480 (NMU03_03665), as in step 1 of module M00018.
2. 4-Phospho-L-aspartate => L-Aspartate 4-semialdehyde. Reaction R02291 (NMU03_03670), as in step 2 of module M00018.
3. L-Aspartate 4-semialdehyde => (2S,4S)-4-Hydroxy-2,3,4,5-tetrahydrodipicolinate. L-Aspartate 4-semialdehyde + Pyruvate <=> (2S,4S)-4-Hydroxy-2,3,4,5-tetrahydrodipicolinate + H2O (R10147, EC 4.3.3.7). Catalysed by 4-hydroxy-tetrahydrodipicolinate synthase: dapA (NMU03_06310), dapA (NMU03_14475).
4. (2S,4S)-4-Hydroxy-2,3,4,5-tetrahydrodipicolinate => 2,3,4,5-Tetrahydrodipicolinate. 2,3,4,5-Tetrahydrodipicolinate + NAD+ + H2O <=> (2S,4S)-4-Hydroxy-2,3,4,5-tetrahydrodipicolinate + NADH + H+ (R04198, EC 1.17.1.8). Catalysed by 4-hydroxy-tetrahydrodipicolinate reductase: dapB (NMU03_06305). Alternatively: 2,3,4,5-Tetrahydrodipicolinate + NADP+ + H2O <=> (2S,4S)-4-Hydroxy-2,3,4,5-tetrahydrodipicolinate + NADPH + H+ (R04199, EC 1.17.1.8). Catalysed by 4-hydroxy-tetrahydrodipicolinate reductase: dapB.
5. 2,3,4,5-Tetrahydrodipicolinate => N-Succinyl-2-L-amino-6-oxoheptanedioate. Reaction R04365. No gene is listed for this step.
6. N-Succinyl-2-L-amino-6-oxoheptanedioate => N-Succinyl-LL-2,6-diaminoheptanedioate. N-Succinyl-LL-2,6-diaminoheptanedioate + 2-Oxoglutarate <=> N-Succinyl-2-L-amino-6-oxoheptanedioate + L-Glutamate (R04475, EC 2.6.1.17). Catalysed by acetylornithine/N-succinyldiaminopimelate aminotransferase: NMU03_01735.
7. N-Succinyl-LL-2,6-diaminoheptanedioate => LL-2,6-Diaminoheptanedioate. N-Succinyl-LL-2,6-diaminoheptanedioate + H2O <=> Succinate + LL-2,6-Diaminoheptanedioate (R02734, EC 3.5.1.18). Catalysed by succinyl-diaminopimelate desuccinylase: pepV (NMU03_15360).
8. LL-2,6-Diaminoheptanedioate <=> meso-2,6-Diaminoheptanedioate (R02735, EC 5.1.1.7). Catalysed by diaminopimelate epimerase: dapF (NMU03_01750).
9. meso-2,6-Diaminoheptanedioate => L-Lysine. meso-2,6-Diaminoheptanedioate <=> L-Lysine + CO2 (R00451, EC 4.1.1.20). Catalysed by diaminopimelate decarboxylase: lysA (NMU03_06300).

[Histidine biosynthesis, PRPP => histidine (module M00026, partly present)]
1. 5-Phospho-alpha-D-ribose 1-diphosphate => 1-(5-Phospho-D-ribosyl)-ATP. 1-(5-Phospho-D-ribosyl)-ATP + Diphosphate <=> ATP + 5-Phospho-alpha-D-ribose 1-diphosphate (R01071, EC 2.4.2.17). Catalysed by ATP phosphoribosyltransferase: hisG (NMU03_11320).
2. 1-(5-Phospho-D-ribosyl)-ATP => Phosphoribosyl-AMP. 1-(5-Phospho-D-ribosyl)-ATP + H2O <=> Phosphoribosyl-AMP + Diphosphate (R04035, EC 3.6.1.31). Catalysed by phosphoribosyl-AMP cyclohydrolase / phosphoribosyl-ATP pyrophosphohydrolase: hisIE (NMU03_11355).
3. Phosphoribosyl-AMP => 5-(5-Phospho-D-ribosylaminoformimino)-1-(5-phosphoribosyl)-imidazole-4-carboxamide. Phosphoribosyl-AMP + H2O <=> 5-(5-Phospho-D-ribosylaminoformimino)-1-(5-phosphoribosyl)-imidazole-4-carboxamide (R04037, EC 3.5.4.19). Catalysed by phosphoribosyl-AMP cyclohydrolase / phosphoribosyl-ATP pyrophosphohydrolase: hisIE.
4. 5-(5-Phospho-D-ribosylaminoformimino)-1-(5-phosphoribosyl)-imidazole-4-carboxamide <=> N-(5'-Phospho-D-1'-ribulosylformimino)-5-amino-1-(5''-phospho-D-ribosyl)-4-imidazolecarboxamide (R04640, EC 5.3.1.16). Catalysed by phosphoribosylformimino-5-aminoimidazole carboxamide ribotide isomerase: hisA (NMU03_11345).
5. N-(5'-Phospho-D-1'-ribulosylformimino)-5-amino-1-(5''-phospho-D-ribosyl)-4-imidazolecarboxamide => D-erythro-1-(Imidazol-4-yl)glycerol 3-phosphate. N-(5'-Phospho-D-1'-ribulosylformimino)-5-amino-1-(5''-phospho-D-ribosyl)-4-imidazolecarboxamide + L-Glutamine <=> D-erythro-1-(Imidazol-4-yl)glycerol 3-phosphate + 1-(5'-Phosphoribosyl)-5-amino-4-imidazolecarboxamide + L-Glutamate (R04558, EC 4.3.2.10). Catalysed by imidazole glycerol-phosphate synthase subunit HisH: hisH (NMU03_11335).
6. D-erythro-1-(Imidazol-4-yl)glycerol 3-phosphate => 3-(Imidazol-4-yl)-2-oxopropyl phosphate. D-erythro-1-(Imidazol-4-yl)glycerol 3-phosphate <=> 3-(Imidazol-4-yl)-2-oxopropyl phosphate + H2O (R03457, EC 4.2.1.19). Catalysed by imidazoleglycerol-phosphate dehydratase: hisB (NMU03_11330).
7. 3-(Imidazol-4-yl)-2-oxopropyl phosphate => L-Histidinol phosphate. L-Histidinol phosphate + 2-Oxoglutarate <=> 3-(Imidazol-4-yl)-2-oxopropyl phosphate + L-Glutamate (R03243, EC 2.6.1.9). Catalysed by histidinol-phosphate aminotransferase: hisC (NMU03_08890).
8. L-Histidinol phosphate => L-Histidinol. L-Histidinol phosphate + H2O <=> L-Histidinol + Orthophosphate (R03013, EC 3.1.3.15). Catalysed by histidinol-phosphatase (PHP family): NMU03_04590, NMU03_05550, NMU03_07070, NMU03_13830, NMU03_16060.
9. L-Histidinol => L-Histidinal. L-Histidinol + NAD+ <=> L-Histidinal + NADH + H+ (R03012, EC 1.1.1.23). Catalysed by histidinol dehydrogenase: hisD (NMU03_11325).
10. L-Histidinal => L-Histidine. L-Histidinal + H2O + NAD+ <=> L-Histidine + NADH + H+ (R01163, EC 1.1.1.23). Catalysed by histidinol dehydrogenase: hisD.

[Methionine biosynthesis, aspartate => homoserine => methionine (module M00017, partly present)]
1. L-Aspartate => 4-Phospho-L-aspartate. Reaction R00480 (NMU03_03665), as in step 1 of module M00018.
2. 4-Phospho-L-aspartate => L-Aspartate 4-semialdehyde. Reaction R02291 (NMU03_03670), as in step 2 of module M00018.
3. L-Aspartate 4-semialdehyde => L-Homoserine. Reaction R01773 (NMU03_03660), as in step 3 of module M00018. Alternatively: Reaction R01775 (NMU03_03660), as in step 3 of module M00018.
4. L-Homoserine => O-Succinyl-L-homoserine. Succinyl-CoA + L-Homoserine <=> CoA + O-Succinyl-L-homoserine (R01777, EC 2.3.1.46). Catalysed by homoserine O-succinyltransferase/O-acetyltransferase: metA (NMU03_15380).
5. O-Succinyl-L-homoserine => L-Cystathionine. Reaction R03260. No gene is listed for this step.
6. From the product of step 3: L-Homoserine => O-Phospho-L-homoserine. Reaction R01771 (thrB), as in step 4 of module M00018.
7. O-Phospho-L-homoserine => L-Cystathionine. Reaction R13363. No gene is listed for this step.
8. L-Cystathionine => L-Homocysteine. L-Cystathionine + H2O <=> L-Homocysteine + Ammonia + Pyruvate (R01286, EC 4.4.1.13). Catalysed by cysteine-S-conjugate beta-lyase: NMU03_03255; cysteine-S-conjugate beta-lyase: NMU03_04320.
9. L-Homocysteine => L-Methionine. 5-Methyltetrahydrofolate + L-Homocysteine <=> Tetrahydrofolate + L-Methionine (R00946, EC 2.1.1.13). Catalysed by 5-methyltetrahydrofolate--homocysteine methyltransferase: NMU03_00535.

[Shikimate pathway, phosphoenolpyruvate + erythrose-4P => chorismate (module M00022, partly present)]
1. Phosphoenolpyruvate + D-Erythrose 4-phosphate => 2-Dehydro-3-deoxy-D-arabino-heptonate 7-phosphate. Phosphoenolpyruvate + D-Erythrose 4-phosphate + H2O <=> 2-Dehydro-3-deoxy-D-arabino-heptonate 7-phosphate + Orthophosphate (R01826, EC 2.5.1.54). Catalysed by 3-deoxy-7-phosphoheptulonate synthase: aroF (NMU03_10820), aroF (NMU03_10830).
2. 2-Dehydro-3-deoxy-D-arabino-heptonate 7-phosphate => 3-Dehydroquinate. 2-Dehydro-3-deoxy-D-arabino-heptonate 7-phosphate <=> 3-Dehydroquinate + Orthophosphate (R03083, EC 4.2.3.4). Catalysed by 3-dehydroquinate synthase: aroB (NMU03_10835).
3. 3-Dehydroquinate => 3-Dehydroshikimate. 3-Dehydroquinate <=> 3-Dehydroshikimate + H2O (R03084, EC 4.2.1.10). Catalysed by 3-dehydroquinate dehydratase I: aroD (NMU03_02525).
4. 3-Dehydroshikimate => Shikimate. Reaction R02413. No gene is listed for this step.
5. Shikimate => Shikimate 3-phosphate. ATP + Shikimate <=> ADP + Shikimate 3-phosphate (R02412, EC 2.7.1.71). Catalysed by shikimate kinase: NMU03_10855.
6. Shikimate 3-phosphate => 5-O-(1-Carboxyvinyl)-3-phosphoshikimate. Phosphoenolpyruvate + Shikimate 3-phosphate <=> Orthophosphate + 5-O-(1-Carboxyvinyl)-3-phosphoshikimate (R03460, EC 2.5.1.19). Catalysed by 3-phosphoshikimate 1-carboxyvinyltransferase: aroA (NMU03_10840).
7. 5-O-(1-Carboxyvinyl)-3-phosphoshikimate => Chorismate. 5-O-(1-Carboxyvinyl)-3-phosphoshikimate <=> Chorismate + Orthophosphate (R01714, EC 4.2.3.5). Catalysed by chorismate synthase: aroC (NMU03_10845).

[Glycolysis, core module involving three-carbon compounds (module M00002, partly present)]
1. Glycerone phosphate <=> D-Glyceraldehyde 3-phosphate. D-Glyceraldehyde 3-phosphate <=> Glycerone phosphate (R01015, EC 5.3.1.1). Catalysed by triosephosphate isomerase (TIM): tpiA (NMU03_09065).
2. D-Glyceraldehyde 3-phosphate <=> 3-Phospho-D-glyceroyl phosphate. D-Glyceraldehyde 3-phosphate + Orthophosphate + NAD+ <=> 3-Phospho-D-glyceroyl phosphate + NADH + H+ (R01061, EC 1.2.1.12). Catalysed by glyceraldehyde 3-phosphate dehydrogenase (phosphorylating): gap (NMU03_02355).
3. 3-Phospho-D-glyceroyl phosphate <=> 3-Phospho-D-glycerate. ATP + 3-Phospho-D-glycerate <=> ADP + 3-Phospho-D-glyceroyl phosphate (R01512, EC 2.7.2.3). Catalysed by phosphoglycerate kinase: NMU03_09060.
4. 3-Phospho-D-glycerate <=> 2-Phospho-D-glycerate. 2-Phospho-D-glycerate <=> 3-Phospho-D-glycerate (R01518, EC 5.4.2.12). Catalysed by 2,3-bisphosphoglycerate-independent phosphoglycerate mutase: gpmI (NMU03_08820).
5. 2-Phospho-D-glycerate <=> Phosphoenolpyruvate. 2-Phospho-D-glycerate <=> Phosphoenolpyruvate + H2O (R00658, EC 4.2.1.11). Catalysed by enolase 1/2/3: eno (NMU03_09015).
6. Phosphoenolpyruvate => Pyruvate. Reaction R00200. No gene is listed for this step.

[Pentose phosphate pathway, non-oxidative phase, fructose-6P => ribose-5P (module M00007, partly present)]
1. D-Fructose 6-phosphate + D-Glyceraldehyde 3-phosphate <=> D-Erythrose 4-phosphate + D-Xylulose 5-phosphate (R01067, EC 2.2.1.1). Catalysed by transketolase: tkt (NMU03_14405).
2. D-Erythrose 4-phosphate + D-Fructose 6-phosphate <=> Sedoheptulose 7-phosphate + D-Glyceraldehyde 3-phosphate. Reaction R08575. No gene is listed for this step.
3. Sedoheptulose 7-phosphate + D-Glyceraldehyde 3-phosphate <=> D-Ribose 5-phosphate + D-Xylulose 5-phosphate (R01641, EC 2.2.1.1). Catalysed by transketolase: tkt.
4. D-Xylulose 5-phosphate <=> D-Ribulose 5-phosphate. D-Ribulose 5-phosphate <=> D-Xylulose 5-phosphate (R01529, EC 5.1.3.1). Catalysed by ribulose-phosphate 3-epimerase: NMU03_02065.
5. D-Ribulose 5-phosphate <=> D-Ribose 5-phosphate. D-Ribose 5-phosphate <=> D-Ribulose 5-phosphate (R01056, EC 5.3.1.6). Catalysed by ribose 5-phosphate isomerase B: rpiB (NMU03_02055), rpiB (NMU03_06230).

[Tyrosine biosynthesis, chorismate => HPP => tyrosine (module M00025, partly present)]
1. Chorismate <=> Prephenate (R01715, EC 5.4.99.5). Catalysed by chorismate mutase / prephenate dehydratase: NMU03_10850.
2. Prephenate => 3-(4-Hydroxyphenyl)pyruvate. Prephenate + NAD+ <=> 3-(4-Hydroxyphenyl)pyruvate + CO2 + NADH + H+ (R01728, EC 1.3.1.12). Catalysed by prephenate dehydrogenase: NMU03_13185.
3. 3-(4-Hydroxyphenyl)pyruvate => L-Tyrosine. L-Tyrosine + 2-Oxoglutarate <=> 3-(4-Hydroxyphenyl)pyruvate + L-Glutamate (R00734, EC 2.6.1.9). Catalysed by histidinol-phosphate aminotransferase: hisC.

[Cysteine biosynthesis, methionine => cysteine (module M00609, partly present)]
1. L-Methionine => S-Adenosyl-L-methionine. Orthophosphate + Diphosphate + S-Adenosyl-L-methionine <=> ATP + L-Methionine + H2O (R00177, EC 2.5.1.6). Catalysed by S-adenosylmethionine synthetase: metK (NMU03_04470), metK (NMU03_12120).
2. S-Adenosyl-L-methionine => S-Adenosyl-L-homocysteine. Reaction R10404. No gene is listed for this step.
3. S-Adenosyl-L-homocysteine => S-Ribosyl-L-homocysteine. S-Adenosyl-L-homocysteine + H2O <=> S-Ribosyl-L-homocysteine + Adenine (R00194, EC 3.2.2.9). Catalysed by adenosylhomocysteine nucleosidase: NMU03_14340.
4. S-Ribosyl-L-homocysteine => L-Homocysteine. S-Ribosyl-L-homocysteine <=> (S)-4,5-Dihydroxypentane-2,3-dione + L-Homocysteine (R01291, EC 4.4.1.21). Catalysed by S-ribosylhomocysteine lyase: NMU03_02025.
5. L-Homocysteine => L-Cystathionine. Reaction R10305. No gene is listed for this step.
6. L-Cystathionine => L-Cysteine. Reaction R01001. No gene is listed for this step.

[Serine biosynthesis, glycerate-3P => serine (module M00020, partly present)]
1. 3-Phospho-D-glycerate <=> 3-Phosphonooxypyruvate. 3-Phospho-D-glycerate + NAD+ <=> 3-Phosphonooxypyruvate + NADH + H+ (R01513, EC 1.1.1.95). Catalysed by D-3-phosphoglycerate dehydrogenase / 2-oxoglutarate reductase: NMU03_05540.
2. 3-Phosphonooxypyruvate <=> O-Phospho-L-serine. O-Phospho-L-serine + 2-Oxoglutarate <=> 3-Phosphonooxypyruvate + L-Glutamate (R04173, EC 2.6.1.52). Catalysed by phosphoserine aminotransferase: serC (NMU03_05545).
3. O-Phospho-L-serine => L-Serine. Reaction R00582. No gene is listed for this step.

[Formaldehyde assimilation, ribulose monophosphate pathway (module M00345, partly present)]
1. D-Ribulose 5-phosphate + Formaldehyde <=> D-arabino-Hex-3-ulose 6-phosphate. Reaction R05338. No gene is listed for this step.
2. D-arabino-Hex-3-ulose 6-phosphate <=> D-Fructose 6-phosphate. Reaction R05339. No gene is listed for this step.
3. D-Fructose 6-phosphate <=> D-Fructose 1,6-bisphosphate. ATP + D-Fructose 6-phosphate <=> ADP + D-Fructose 1,6-bisphosphate (R00756, EC 2.7.1.11). Catalysed by 6-phosphofructokinase 1: pfkA (NMU03_10955); ATP-dependent phosphofructokinase / diphosphate-dependent phosphofructokinase: NMU03_11060, NMU03_14690, NMU03_15310.
4. D-Fructose 1,6-bisphosphate <=> D-Glyceraldehyde 3-phosphate. D-Fructose 1,6-bisphosphate <=> Glycerone phosphate + D-Glyceraldehyde 3-phosphate (R01068, EC 4.1.2.13). Catalysed by fructose-bisphosphate aldolase, class II: fba (NMU03_03300).

[Citrate cycle, first carbon oxidation, oxaloacetate => 2-oxoglutarate (module M00010, partly present)]
1. Oxaloacetate + Acetyl-CoA => Citrate. Reaction R00351. No gene is listed for this step.
2. Citrate => Isocitrate. Citrate <=> cis-Aconitate + H2O (R01325, EC 4.2.1.3). Catalysed by aconitate hydratase: NMU03_02815. Then: Isocitrate <=> cis-Aconitate + H2O (R01900, EC 4.2.1.3). Catalysed by aconitate hydratase: NMU03_02815. Alternatively: Citrate <=> Isocitrate (R01324, EC 4.2.1.3). Catalysed by aconitate hydratase: NMU03_02815.
3. Isocitrate => 2-Oxoglutarate. Isocitrate + NAD+ <=> 2-Oxoglutarate + CO2 + NADH + H+ (R00709, EC 1.1.1.41). Catalysed by isocitrate dehydrogenase (NAD+): NMU03_02810.

[Further reactions]
L-Citrulline + L-Aspartate => N-(L-Arginino)succinate. ATP + L-Citrulline + L-Aspartate <=> AMP + Diphosphate + N-(L-Arginino)succinate (R01954, EC 6.3.4.5). Catalysed by argininosuccinate synthase: NMU03_07705.
L-Threonine => 2-Oxobutanoate. L-Threonine <=> 2-Oxobutanoate + Ammonia (R00996, EC 4.3.1.19). Catalysed by threonine dehydratase: ilvA (NMU03_08215).
(R)-2-Methylmalate => 2-Methylmaleate. (R)-2-Methylmalate <=> 2-Methylmaleate + H2O (R03896, EC 4.2.1.35). Catalysed by 3-isopropylmalate/(R)-2-methylmalate dehydratase large subunit: leuC (NMU03_08970); 3-isopropylmalate/(R)-2-methylmalate dehydratase small subunit: leuD (NMU03_08975).
2-Methylmaleate => D-erythro-3-Methylmalate. 2-Methylmaleate + H2O <=> D-erythro-3-Methylmalate (R03898, EC 4.2.1.35). Catalysed by 3-isopropylmalate/(R)-2-methylmalate dehydratase large subunit: leuC; 3-isopropylmalate/(R)-2-methylmalate dehydratase small subunit: leuD.
Prephenate => Phenylpyruvate. Prephenate <=> Phenylpyruvate + H2O + CO2 (R01373, EC 4.2.1.51). Catalysed by chorismate mutase / prephenate dehydratase: NMU03_10850.
Phenylpyruvate => L-Phenylalanine. L-Phenylalanine + 2-Oxoglutarate <=> Phenylpyruvate + L-Glutamate (R00694, EC 2.6.1.9). Catalysed by histidinol-phosphate aminotransferase: hisC.
L-Arogenate => L-Phenylalanine. L-Arogenate <=> L-Phenylalanine + H2O + CO2 (R00691, EC 4.2.1.51). Catalysed by chorismate mutase / prephenate dehydratase: NMU03_10850.
D-Ribose 5-phosphate => 5-Phospho-alpha-D-ribose 1-diphosphate. ATP + D-Ribose 5-phosphate <=> AMP + 5-Phospho-alpha-D-ribose 1-diphosphate (R01049, EC 2.7.6.1). Catalysed by ribose-phosphate pyrophosphokinase: NMU03_05750.
3-Methyl-2-oxobutanoic acid => alpha-Isopropylmalate. alpha-Isopropylmalate + CoA <=> Acetyl-CoA + 3-Methyl-2-oxobutanoic acid + H2O (R01213, EC 2.3.3.13). Catalysed by 2-isopropylmalate synthase: leuA (NMU03_08955).
alpha-Isopropylmalate => (2R,3S)-3-Isopropylmalate. (2R,3S)-3-Isopropylmalate <=> alpha-Isopropylmalate (R10170, EC 4.2.1.33). Catalysed by 3-isopropylmalate/(R)-2-methylmalate dehydratase large subunit: leuC; 3-isopropylmalate/(R)-2-methylmalate dehydratase small subunit: leuD.
L-Aspartate => L-Asparagine. ATP + L-Aspartate + L-Glutamine + H2O <=> AMP + Diphosphate + L-Asparagine + L-Glutamate (R00578, EC 6.3.5.4). Catalysed by asparagine synthase (glutamine-hydrolysing): asnB (NMU03_03525), asnB (NMU03_08760).
L-Glutamate => L-Glutamine. ATP + L-Glutamate + Ammonia <=> ADP + Orthophosphate + L-Glutamine (R00253, EC 6.3.1.2). Catalysed by glutamine synthetase: NMU03_02935, NMU03_08230.
L-Glutamine => L-Glutamate. 2 L-Glutamate + NADP+ <=> L-Glutamine + 2-Oxoglutarate + NADPH + H+ (R00114, EC 1.4.1.13). Catalysed by glutamate synthase (NADPH) small chain: NMU03_08250, gltA (NMU03_09125).
L-Threonine <=> Glycine. L-Threonine <=> Glycine + Acetaldehyde (R00751, EC 4.1.2.48). Catalysed by threonine aldolase: NMU03_12325.
Glycine <=> L-Serine. 5,10-Methylenetetrahydrofolate + Glycine + H2O <=> Tetrahydrofolate + L-Serine (R00945, EC 2.1.2.1). Catalysed by glycine hydroxymethyltransferase: NMU03_06225.
L-Serine => Pyruvate. L-Serine <=> Pyruvate + Ammonia (R00220, EC 4.3.1.17, 4.3.1.19). Catalysed by L-serine dehydratase: NMU03_12910; threonine dehydratase: ilvA.
(S)-1-Pyrroline-5-carboxylate => L-Proline. L-Proline + NAD+ <=> (S)-1-Pyrroline-5-carboxylate + NADH + H+ (R01248, EC 1.5.1.2). Catalysed by pyrroline-5-carboxylate reductase: proC.
O-Phospho-L-serine => L-Cysteine. O-Phospho-L-serine + Hydrogen sulfide <=> L-Cysteine + Orthophosphate (R07274, EC 2.5.1.47). Catalysed by cysteine synthase: cysK.
L-Histidinol => L-Histidine. L-Histidinol + 2 NAD+ + H2O <=> L-Histidine + 2 NADH + 2 H+ (R01158, EC 1.1.1.23). Catalysed by histidinol dehydrogenase: hisD.
L-Leucine <=> 4-Methyl-2-oxopentanoate. L-Leucine + 2-Oxoglutarate <=> 4-Methyl-2-oxopentanoate + L-Glutamate (R01090, EC 2.6.1.42). Catalysed by branched-chain amino acid aminotransferase: NMU03_13285.

[Modules complete in this genome]
Valine/isoleucine biosynthesis, pyruvate => valine / 2-oxobutanoate => isoleucine (M00019)
Cysteine biosynthesis, serine => cysteine (M00021)
Ornithine biosynthesis, glutamate => ornithine (M00028)
PRPP biosynthesis, ribose-5P => PRPP (M00005)
Proline biosynthesis, glutamate => proline (M00015)
Threonine biosynthesis, aspartate => homoserine => threonine (M00018)
Isoleucine biosynthesis, threonine => 2-oxobutanoate => isoleucine (M00570)
